Shewanella_pealeana_ATCC_700345_SEED_model (yw595/SEED): Glycine cleavage system
Organism: Shewanella pealeana ATCC 700345
3 reactions and 4 genes.

1. glycine:lipoylprotein oxidoreductase (decarboxylating and (rxn06377), EC 1.4.4.2
   Glycine + H+ + Lipoylprotein → CO2 + S-Aminomethyldihydrolipoylprotein  (cytosol)
   Genes: peg.2852

2. S-aminomethyldihydrolipoylprotein:(6S)-tetrahydrofolate (rxn06600), EC 2.1.2.10
   Tetrahydrofolate + S-Aminomethyldihydrolipoylprotein → NH3 + 5-10-Methylenetetrahydrofolate + Dihydrolipolprotein  (cytosol)
   Genes: peg.2853 and peg.2854

3. dihydrolipoylprotein:NAD+ oxidoreductase (rxn06493), EC 1.8.1.4
   NADH + H+ + Lipoylprotein → NAD + Dihydrolipolprotein  (cytosol)
   Genes: (peg.2852 and peg.2853) or (peg.382)

Genes: peg.2852, peg.2853, peg.2854, peg.382